Cardiolipin Biosynthesis CL(14:0/18:4(6Z,9Z,12Z,15Z)/18:1(9Z)/22:5(4Z,7Z,10Z,13Z,16Z)) (SMP0201350, PW203043)

Organism: Homo sapiens
Category: Metabolic

Description:
Cardiolipin (CL) is an important component of the inner mitochondrial membrane where it constitutes about 20% of the total lipid composition. It is essential for the optimal function of numerous enzymes that are involved in mitochondrial energy metabolism (Wikipedia). Cardiolipin biosynthesis occurs mainly in the mitochondria, but there also exists an alternative synthesis route for CDP-diacylglycerol that takes place in the endoplasmic reticulum. This second route may supplement this pathway. All membrane-localized enzymes are coloured dark green in the image. First, dihydroxyacetone phosphate (or glycerone phosphate) from glycolysis is used by the cytosolic enzyme glycerol-3-phosphate dehydrogenase [NAD(+)] to synthesize sn-glycerol 3-phosphate. Second, the mitochondrial outer membrane enzyme glycerol-3-phosphate acyltransferase esterifies an acyl-group to the sn-1 position of sn-glycerol 3-phosphate to form 1-acyl-sn-glycerol 3-phosphate (lysophosphatidic acid or LPA). Third, the enzyme 1-acyl-sn-glycerol-3-phosphate acyltransferase converts LPA into phosphatidic acid (PA or 1,2-diacyl-sn-glycerol 3-phosphate) by esterifying an acyl-group to the sn-2 position of the glycerol backbone. PA is then transferred to the inner mitochondrial membrane to continue cardiolipin synthesis. Fourth, magnesium-dependent phosphatidate cytidylyltransferase catalyzes the conversion of PA into CDP-diacylglycerol. Fifth, CDP-diacylglycerol--glycerol-3-phosphate 3-phosphatidyltransferase synthesizes phosphatidylglycerophosphate (PGP). Sixth, phosphatidylglycerophosphatase and protein-tyrosine phosphatase dephosphorylates PGP to form phosphatidylglycerol (PG). Last, cardiolipin synthase catalyzes the synthesis of cardiolipin by transferring a phosphatidyl group from a second CDP-diacylglycerol to PG. It requires a divalent metal cation cofactor.

Proteins:
Glycerol-3-phosphate dehydrogenase [NAD(+)], cytoplasmic (GPD1, P21695); 1-Acyl-sn-glycerol-3-phosphate acyltransferase epsilon (AGPAT5, Q9NUQ2); Phosphatidate cytidylyltransferase 2 (CDS2, O95674); CDP-diacylglycerol--glycerol-3-phosphate 3-phosphatidyltransferase, mitochondrial (PGS1, Q32NB8); Phosphatidylglycerophosphatase and protein-tyrosine phosphatase 1 (PTPMT1, Q8WUK0); Cardiolipin synthase (CRLS1, Q9UJA2); Glycerol-3-phosphate acyltransferase

Genes in the diagram:
GPAM

Metabolites:
CDP-DG(18:1(9Z)/22:5(4Z,7Z,10Z,13Z,16Z)); Coenzyme A; Cytidine monophosphate; Cytidine triphosphate; Dihydroxyacetone phosphate; Glycerol 3-phosphate; Hydrogen Ion; LysoPA(14:0/0:0); NAD; NADH; PA(14:0/18:4(6Z,9Z,12Z,15Z)); PG(16:0/16:0); Phosphate; Pyrophosphate; Stearidonoyl-CoA; Tetradecanoyl-CoA ; Water

Reactions among these elements:
1. Dihydroxyacetone phosphate + NADH => Glycerol 3-phosphate + NAD; enzyme: Glycerol-3-phosphate dehydrogenase [NAD(+)], cytoplasmic (GPD1)
2. Tetradecanoyl-CoA  + Glycerol 3-phosphate => Coenzyme A + LysoPA(14:0/0:0); enzyme: Glycerol-3-phosphate acyltransferase (GPAM), glycerol-3-phosphate acyltransferase
3. LysoPA(14:0/0:0) + Stearidonoyl-CoA => Coenzyme A + PA(14:0/18:4(6Z,9Z,12Z,15Z)); enzyme: 1-Acyl-sn-glycerol-3-phosphate acyltransferase epsilon

References:
PMID 16678169, PMID 21173190, PMID 22409430, PMID 16460752, PMID 24549054, PMID 7772607, PMID 14702039, PMID 17974005